Tyrosine metabolism in Neorickettsia risticii (strain Illinois)
Subsystem of Path2Models BMID000000141670, a genome-scale metabolic model of Neorickettsia risticii (strain Illinois). It holds 4 reactions and 2 genes.
The model assigns no subsystems; reactions are grouped by the KEGG pathway of their KEGG reaction, so a group may be only a fragment of its pathway. Arrows are two-way because the pipeline did not curate directions.

- 2-oxoglutarate + L-tyrosine zwitterion <=> 3-(4-hydroxyphenyl)pyruvate + L-glutamate in the intracellular. L-tyrosine:2-oxoglutarate aminotransferase (EC 2.6.1.1, 2.6.1.5, 2.6.1.57, 2.6.1.9), encoded by NRI_0730.
- H(+) + H2O + dioxygen + L-tyrosine zwitterion <=> H(+) + NH4(+) + 3-(4-hydroxyphenyl)pyruvate + hydrogen peroxide in the intracellular. L-Tyrosine:oxygen oxidoreductase (deaminating) (EC 1.4.3.2), encoded by NRI_0730.
- pyruvate + L-tyrosine zwitterion <=> 3-(4-hydroxyphenyl)pyruvate + L-alanine zwitterion in the intracellular. L-tyrosine:pyruvate aminotransferase (EC 2.6.1.58), encoded by NRI_0730.
- H(+) + S-adenosyl-L-homocysteine + Hordenine <=> S-adenosyl-L-methionine + N-methyltyraminium in the intracellular. R03943 (EC 2.1.1.-), encoded by NRI_0572.